Cardiolipin Biosynthesis CL(18:1(11Z)/18:1(11Z)/22:5(4Z,7Z,10Z,13Z,16Z)/16:1(9Z)) (SMP0078775, PW079791)

Organism: Bos taurus
Category: Metabolic

Summary:
Cardiolipin (CL) is an important component of the inner mitochondrial membrane where it constitutes about 20% of the total lipid composition. It is essential for the optimal function of numerous enzymes that are involved in mitochondrial energy metabolism. (Wikipedia) Cardiolipin biosynthesis occurs mainly in the mitochondria, but there also exists an alternative synthesis route for CDP-diacylglycerol that takes place in the endoplasmic reticulum. This second route may supplement this pathway. All membrane-localized enzymes are coloured dark green in the image. First, dihydroxyacetone phosphate (or glycerone phosphate) from glycolysis is used by the cytosolic enzyme glycerol-3-phosphate dehydrogenase [NAD(+)] to synthesize sn-glycerol 3-phosphate. Second, the mitochondrial outer membrane enzyme glycerol-3-phosphate acyltransferase esterifies an acyl-group to the sn-1 position of sn-glycerol 3-phosphate to form 1-acyl-sn-glycerol 3-phosphate (lysophosphatidic acid or LPA). Third, the enzyme 1-acyl-sn-glycerol-3-phosphate acyltransferase converts LPA into phosphatidic acid (PA or 1,2-diacyl-sn-glycerol 3-phosphate) by esterifying an acyl-group to the sn-2 position of the glycerol backbone. PA is then transferred to the inner mitochondrial membrane to continue cardiolipin synthesis. Fourth, magnesium-dependent phosphatidate cytidylyltransferase catalyzes the conversion of PA into CDP-diacylglycerol. Fifth, CDP-diacylglycerol--glycerol-3-phosphate 3-phosphatidyltransferase synthesizes phosphatidylglycerophosphate (PGP). Sixth, phosphatidylglycerophosphatase and protein-tyrosine phosphatase dephosphorylates PGP to form phosphatidylglycerol (PG). Last, cardiolipin synthase catalyzes the synthesis of cardiolipin by transferring a phosphatidyl group from a second CDP-diacylglycerol to PG. It requires a divalent metal cation cofactor.

Reactions and transport:
1. NADH + Dihydroxyacetone phosphate + Hydrogen Ion => NAD + Glycerol 3-phosphate; enzyme: Glycerol-3-phosphate dehydrogenase [NAD(+)], cytoplasmic (GPD1)
2. Glycerol 3-phosphate + cis-Vaccenoyl-CoA => Coenzyme A + LPA(18:1(11Z)/0:0); enzyme: Dihydroxyacetone phosphate acyltransferase (GNPAT)
3. LPA(18:1(11Z)/0:0) + cis-Vaccenoyl-CoA => Coenzyme A + PA(18:1(11Z)/18:1(11Z)); enzyme: 1-acyl-sn-glycerol-3-phosphate acyltransferase delta (AGPAT4)
4. Transport: PA(18:1(11Z)/18:1(11Z)) [Mitochondrial Outer Membrane] => PA(18:1(11Z)/18:1(11Z)) [Mitochondrial Inner Membrane]
5. Cytidine triphosphate + PA(18:1(11Z)/18:1(11Z)) => Pyrophosphate + CDP-DG(18:1(11Z)/18:1(11Z)); enzyme: Phosphatidate cytidylyltransferase 2 (CDS2); EC 2.7.7.41
6. CDP-DG(18:1(11Z)/18:1(11Z)) + Glycerol 3-phosphate => Cytidine monophosphate + PGP(18:1(11Z)/18:1(11Z)); enzyme: CDP-diacylglycerol--glycerol-3-phosphate 3-phosphatidyltransferase, mitochondrial (PGS1); EC 2.7.8.5
7. Water + PGP(18:1(11Z)/18:1(11Z)) => Phosphate + PG(18:1(11Z)/18:1(11Z)); enzyme: Protein tyrosine phosphatase, mitochondrial 1 (PTPMT1)
8. CDP-DG(22:5(4Z,7Z,10Z,13Z,16Z)/16:1(9Z)) + PG(18:1(11Z)/18:1(11Z)) => Cytidine monophosphate + CL(18:1(11Z)/18:1(11Z)/22:5(4Z,7Z,10Z,13Z,16Z)/16:1(9Z)); enzyme: CRLS1 protein (CRLS1)

Linked pathways:
Glycolysis via Dihydroxyacetone phosphate

Proteins:
Glycerol-3-phosphate dehydrogenase [NAD(+)], cytoplasmic (GPD1, Q5EA88); Phosphatidate cytidylyltransferase 2 (CDS2, A0JNC1); Dihydroxyacetone phosphate acyltransferase (GNPAT, A4IF87); CDP-diacylglycerol--glycerol-3-phosphate 3-phosphatidyltransferase, mitochondrial (PGS1, Q2KJ28); CRLS1 protein (CRLS1, A5PJS7); Protein tyrosine phosphatase, mitochondrial 1 (PTPMT1, Q2NKZ7); 1-acyl-sn-glycerol-3-phosphate acyltransferase delta (AGPAT4, Q5E9R2)

Metabolites:
CDP-DG(18:1(11Z)/18:1(11Z)); CDP-DG(22:5(4Z,7Z,10Z,13Z,16Z)/16:1(9Z)); CL(18:1(11Z)/18:1(11Z)/22:5(4Z,7Z,10Z,13Z,16Z)/16:1(9Z)); Coenzyme A; Cytidine monophosphate; Cytidine triphosphate; Dihydroxyacetone phosphate; Glycerol 3-phosphate; Hydrogen Ion; LPA(18:1(11Z)/0:0); NAD; NADH; PA(18:1(11Z)/18:1(11Z)); PG(18:1(11Z)/18:1(11Z)); PGP(18:1(11Z)/18:1(11Z)); Phosphate; Pyrophosphate; Water; cis-Vaccenoyl-CoA